Reactions with no subsystem in Saccharomyces cerevisiae S288C (part 7 of 20)
Subsystem of ecModel_batch (SysBioChalmers/workshops), a genome-scale metabolic model of Saccharomyces cerevisiae S288C. It holds 4168 reactions and 1104 genes.

reaction | equation | compartment | EC | gene rule | PMID
draw_prot_P32288 | 41.7656 prot_pool => prot_P32288 | cytoplasm | - | GLN1 | -
draw_prot_P32316 | 58.7114 prot_pool => prot_P32316 | cytoplasm | - | ACH1 | -
draw_prot_P32318 | 34.9906 prot_pool => prot_P32318 | cytoplasm | - | THI4 | -
draw_prot_P32327 | 130.166 prot_pool => prot_P32327 | cytoplasm | - | PYC2 | -
draw_prot_P32340 | 57.2491 prot_pool => prot_P32340 | cytoplasm | - | NDI1 | -
r_0773No1: NADH:ubiquinone oxidoreductase (No1) | H+ [mitochondrion] + NADH [mitochondrion] + ubiquinone-6 [mitochondrion] + 5.5556e-07 prot_P32340 [cytoplasm] => NAD [mitochondrion] + ubiquinol-6 [mitochondrion] | several | - | NDI1 | -
draw_prot_P32347 | 41.3487 prot_pool => prot_P32347 | cytoplasm | - | HEM12 | -
draw_prot_P32352 | 24.8953 prot_pool => prot_P32352 | cytoplasm | - | ERG2 | -
draw_prot_P32353 | 42.7298 prot_pool => prot_P32353 | cytoplasm | - | ERG3 | -
draw_prot_P32356 | 85.8782 prot_pool => prot_P32356 | cytoplasm | - | NTH1 | -
draw_prot_P32363 | 51.2417 prot_pool => prot_P32363 | cytoplasm | - | SPT14 | -
draw_prot_P32366 | 39.7902 prot_pool => prot_P32366 | cytoplasm | - | VMA6 | -
draw_prot_P32368 | 71.1237 prot_pool => prot_P32368 | cytoplasm | - | SAC1 | -
draw_prot_P32375 | 50.1258 prot_pool => prot_P32375 | cytoplasm | - | DAL1 | -
draw_prot_P32377 | 44.1154 prot_pool => prot_P32377 | cytoplasm | - | MVD1 | -
draw_prot_P32378 | 41.0012 prot_pool => prot_P32378 | cytoplasm | - | COQ2 | -
draw_prot_P32383 | 100.547 prot_pool => prot_P32383 | cytoplasm | - | PLC1 | -
draw_prot_P32419 | 37.1858 prot_pool => prot_P32419 | cytoplasm | - | MDH3 | -
draw_prot_P32449 | 39.7487 prot_pool => prot_P32449 | cytoplasm | - | ARO4 | -
draw_prot_P32451 | 41.8838 prot_pool => prot_P32451 | cytoplasm | - | BIO2 | -
draw_prot_P32452 | 38.2248 prot_pool => prot_P32452 | cytoplasm | - | PHA2 | -
draw_prot_P32459 | 21.7264 prot_pool => prot_P32459 | cytoplasm | - | DAL3 | -
draw_prot_P32462 | 50.6149 prot_pool => prot_P32462 | cytoplasm | - | ERG24 | -
draw_prot_P32463 | 13.9426 prot_pool => prot_P32463 | cytoplasm | - | ACP1 | -
draw_prot_P32469 | 33.847 prot_pool => prot_P32469 | cytoplasm | - | DPH5 | -
draw_prot_P32473 | 40.0532 prot_pool => prot_P32473 | cytoplasm | - | PDB1 | -
draw_prot_P32476 | 55.1254 prot_pool => prot_P32476 | cytoplasm | - | ERG1 | -
draw_prot_P32477 | 78.2528 prot_pool => prot_P32477 | cytoplasm | - | GSH1 | -
draw_prot_P32528 | 201.83 prot_pool => prot_P32528 | cytoplasm | - | DUR12 | -
draw_prot_P32563 | 95.5278 prot_pool => prot_P32563 | cytoplasm | - | VPH1 | -
draw_prot_P32567 | 95.03 prot_pool => prot_P32567 | cytoplasm | - | PAH1 | -
draw_prot_P32573 | 31.1085 prot_pool => prot_P32573 | cytoplasm | - | SPS19 | -
draw_prot_P32579 | 46.5381 prot_pool => prot_P32579 | cytoplasm | - | SUA5 | -
draw_prot_P32582 | 56.0212 prot_pool => prot_P32582 | cytoplasm | - | CYS4 | -
draw_prot_P32584 | 27.8873 prot_pool => prot_P32584 | cytoplasm | - | STE14 | -
draw_prot_P32603 | 51.8088 prot_pool => prot_P32603 | cytoplasm | - | SPR1 | -
draw_prot_P32604 | 52.5943 prot_pool => prot_P32604 | cytoplasm | - | FBP26 | -
draw_prot_P32610 | 29.1937 prot_pool => prot_P32610 | cytoplasm | - | VMA8 | -
draw_prot_P32614 | 50.8435 prot_pool => prot_P32614 | cytoplasm | - | FRD1 | -
draw_prot_P32621 | 56.821 prot_pool => prot_P32621 | cytoplasm | - | GDA1 | -
r_0791No1: nucleoside diphosphatase (No1) | H2O [Golgi] + UDP [Golgi] + 7.2527e-08 prot_P32621 [cytoplasm] => H+ [Golgi] + phosphate [Golgi] + UMP [Golgi] | several | - | GDA1 | -
r_0810No1: nucleoside-diphosphatase (GDP), Golgi (No1) | GDP [Golgi] + H2O [Golgi] + 7.2527e-08 prot_P32621 [cytoplasm] => GMP [Golgi] + H+ [Golgi] + phosphate [Golgi] | several | - | GDA1 | -
r_1165: GDP-mannose antiport | GDP-alpha-D-mannose [cytoplasm] + GMP [Golgi] => GDP-alpha-D-mannose [Golgi] + GMP [cytoplasm] | several | - | VRG4 | -
r_1803_REV: GDP-alpha-D-mannose transport (reversible) | GDP-alpha-D-mannose [Golgi] => GDP-alpha-D-mannose [cytoplasm] | several | - | - | -
r_1803: GDP-alpha-D-mannose transport | GDP-alpha-D-mannose [cytoplasm] => GDP-alpha-D-mannose [Golgi] | several | - | - | -
arm_r_0747: MIPC synthase (arm) | GDP-alpha-D-mannose + inositol-P-ceramide A (C24) => pmet_r_0747 | Golgi | - | (CSG2 and CSH1) or (CSG2 and SUR1) | -
r_0747No1: MIPC synthase (No1) | pmet_r_0747 [Golgi] + 0.0029869 prot_P35206 [cytoplasm] + 0.0029869 prot_P38287 [cytoplasm] => GDP [Golgi] + mannosylinositol phosphorylceramide A (C24) [Golgi] | several | - | CSG2 and CSH1 | -
r_1513: mannosylinositol phosphorylceramide A (C24) [Golgi] SLIME rxn | mannosylinositol phosphorylceramide A (C24) [Golgi] => 1.05641 mannosylinositol phosphorylceramide backbone [Golgi] + 0.284483 C18:0 chain [cytoplasm] + 0.368644 C24:0 chain [cytoplasm] | several | - | - | -
r_4054: mannosylinositol phosphorylceramide transport | mannosylinositol phosphorylceramide backbone [Golgi] => mannosylinositol phosphorylceramide backbone [cytoplasm] | several | - | - | -
r_1937: MIPC transport | mannosylinositol phosphorylceramide A (C24) [Golgi] => mannosylinositol phosphorylceramide A (C24) [endoplasmic reticulum] | several | - | - | -
r_1937_REV: MIPC transport (reversible) | mannosylinositol phosphorylceramide A (C24) [endoplasmic reticulum] => mannosylinositol phosphorylceramide A (C24) [Golgi] | several | - | - | -
r_3348No1: inositolphosphotransferase (PI (1-16:0, 2-16:1) MIPC-A (C24)) (No1) | mannosylinositol phosphorylceramide A (C24) [Golgi] + 1-phosphatidyl-1D-myo-inositol (1-16:0, 2-16:1) [Golgi membrane] + 2.8144e-07 prot_P38954 [cytoplasm] => inositol phosphomannosylinositol phosphoceramide A (C24) [Golgi] + diglyceride (1-16:0, 2-16:1) [Golgi membrane] | several | - | IPT1 | -
r_1479: inositol phosphomannosylinositol phosphoceramide A (C24) [Golgi] SLIME rxn | inositol phosphomannosylinositol phosphoceramide A (C24) [Golgi] => 1.29853 inositol phosphomannosylinositol phosphoceramide backbone [Golgi] + 0.284483 C18:0 chain [cytoplasm] + 0.368644 C24:0 chain [cytoplasm] | several | - | - | -
r_4052: inositol phosphomannosylinositol phosphoceramide transport | inositol phosphomannosylinositol phosphoceramide backbone [Golgi] => inositol phosphomannosylinositol phosphoceramide backbone [cytoplasm] | several | - | - | -
r_1920: M(IP)2C transport | inositol phosphomannosylinositol phosphoceramide A (C24) [Golgi] => inositol phosphomannosylinositol phosphoceramide A (C24) [endoplasmic reticulum] | several | - | - | -
r_1920_REV: M(IP)2C transport (reversible) | inositol phosphomannosylinositol phosphoceramide A (C24) [endoplasmic reticulum] => inositol phosphomannosylinositol phosphoceramide A (C24) [Golgi] | several | - | - | -
r_3789_REV: diglyceride (1-16:0, 2-16:1) transport, ER membrane-Golgi membrane (reversible) | diglyceride (1-16:0, 2-16:1) [Golgi membrane] => diglyceride (1-16:0, 2-16:1) [endoplasmic reticulum membrane] | several | - | - | -
r_3789: diglyceride (1-16:0, 2-16:1) transport, ER membrane-Golgi membrane | diglyceride (1-16:0, 2-16:1) [endoplasmic reticulum membrane] => diglyceride (1-16:0, 2-16:1) [Golgi membrane] | several | - | - | -
r_4088: diglyceride (1-16:0, 2-16:1) [endoplasmic reticulum membrane] SLIME rxn | diglyceride (1-16:0, 2-16:1) [endoplasmic reticulum membrane] => 0.568922 diglyceride backbone [endoplasmic reticulum membrane] + 0.256429 C16:0 chain [cytoplasm] + 0.254413 C16:1 chain [cytoplasm] | several | - | - | -
r_4058: diglyceride transport | diglyceride backbone [endoplasmic reticulum membrane] => diglyceride backbone [cytoplasm] | several | - | - | -
r_3554_REV: diglyceride (1-16:0, 2-16:1) transport, cytoplasm-ER membrane (reversible) | diglyceride (1-16:0, 2-16:1) [endoplasmic reticulum membrane] => diglyceride (1-16:0, 2-16:1) [cytoplasm] | several | - | - | -
r_3554: diglyceride (1-16:0, 2-16:1) transport, cytoplasm-ER membrane | diglyceride (1-16:0, 2-16:1) [cytoplasm] => diglyceride (1-16:0, 2-16:1) [endoplasmic reticulum membrane] | several | - | - | -
r_3588: diglyceride (1-16:0, 2-16:1) transport, cytoplasm-lipid particle | diglyceride (1-16:0, 2-16:1) [cytoplasm] => diglyceride (1-16:0, 2-16:1) [lipid particle] | several | - | - | -
r_3588_REV: diglyceride (1-16:0, 2-16:1) transport, cytoplasm-lipid particle (reversible) | diglyceride (1-16:0, 2-16:1) [lipid particle] => diglyceride (1-16:0, 2-16:1) [cytoplasm] | several | - | - | -
r_3640_REV: diglyceride (1-16:0, 2-16:1) transport, nucleus-cytoplasm (reversible) | diglyceride (1-16:0, 2-16:1) [cytoplasm] => diglyceride (1-16:0, 2-16:1) [nucleus] | several | - | - | -
r_3640: diglyceride (1-16:0, 2-16:1) transport, nucleus-cytoplasm | diglyceride (1-16:0, 2-16:1) [nucleus] => diglyceride (1-16:0, 2-16:1) [cytoplasm] | several | - | - | -
r_3672_REV: diglyceride (1-16:0, 2-16:1) transport, mitochondrial membrane-cytoplasm (reversible) | diglyceride (1-16:0, 2-16:1) [cytoplasm] => diglyceride (1-16:0, 2-16:1) [mitochondrial membrane] | several | - | - | -
r_3672: diglyceride (1-16:0, 2-16:1) transport, mitochondrial membrane-cytoplasm | diglyceride (1-16:0, 2-16:1) [mitochondrial membrane] => diglyceride (1-16:0, 2-16:1) [cytoplasm] | several | - | - | -
r_3349No1: inositolphosphotransferase (PI (1-16:1, 2-16:1) MIPC-A (C24)) (No1) | mannosylinositol phosphorylceramide A (C24) [Golgi] + 1-phosphatidyl-1D-myo-inositol (1-16:1, 2-16:1) [Golgi membrane] + 2.8144e-07 prot_P38954 [cytoplasm] => inositol phosphomannosylinositol phosphoceramide A (C24) [Golgi] + diglyceride (1-16:1, 2-16:1) [Golgi membrane] | several | - | IPT1 | -
r_3790_REV: diglyceride (1-16:1, 2-16:1) transport, ER membrane-Golgi membrane (reversible) | diglyceride (1-16:1, 2-16:1) [Golgi membrane] => diglyceride (1-16:1, 2-16:1) [endoplasmic reticulum membrane] | several | - | - | -
r_3790: diglyceride (1-16:1, 2-16:1) transport, ER membrane-Golgi membrane | diglyceride (1-16:1, 2-16:1) [endoplasmic reticulum membrane] => diglyceride (1-16:1, 2-16:1) [Golgi membrane] | several | - | - | -
r_4090: diglyceride (1-16:1, 2-16:1) [endoplasmic reticulum membrane] SLIME rxn | diglyceride (1-16:1, 2-16:1) [endoplasmic reticulum membrane] => 0.56489 diglyceride backbone [endoplasmic reticulum membrane] + 0.508826 C16:1 chain [cytoplasm] | several | - | - | -
r_3555_REV: diglyceride (1-16:1, 2-16:1) transport, cytoplasm-ER membrane (reversible) | diglyceride (1-16:1, 2-16:1) [endoplasmic reticulum membrane] => diglyceride (1-16:1, 2-16:1) [cytoplasm] | several | - | - | -
r_3555: diglyceride (1-16:1, 2-16:1) transport, cytoplasm-ER membrane | diglyceride (1-16:1, 2-16:1) [cytoplasm] => diglyceride (1-16:1, 2-16:1) [endoplasmic reticulum membrane] | several | - | - | -
r_3589: diglyceride (1-16:1, 2-16:1) transport, cytoplasm-lipid particle | diglyceride (1-16:1, 2-16:1) [cytoplasm] => diglyceride (1-16:1, 2-16:1) [lipid particle] | several | - | - | -
r_3589_REV: diglyceride (1-16:1, 2-16:1) transport, cytoplasm-lipid particle (reversible) | diglyceride (1-16:1, 2-16:1) [lipid particle] => diglyceride (1-16:1, 2-16:1) [cytoplasm] | several | - | - | -
r_3641_REV: diglyceride (1-16:1, 2-16:1) transport, nucleus-cytoplasm (reversible) | diglyceride (1-16:1, 2-16:1) [cytoplasm] => diglyceride (1-16:1, 2-16:1) [nucleus] | several | - | - | -
r_3641: diglyceride (1-16:1, 2-16:1) transport, nucleus-cytoplasm | diglyceride (1-16:1, 2-16:1) [nucleus] => diglyceride (1-16:1, 2-16:1) [cytoplasm] | several | - | - | -
r_3673_REV: diglyceride (1-16:1, 2-16:1) transport, mitochondrial membrane-cytoplasm (reversible) | diglyceride (1-16:1, 2-16:1) [cytoplasm] => diglyceride (1-16:1, 2-16:1) [mitochondrial membrane] | several | - | - | -
r_3673: diglyceride (1-16:1, 2-16:1) transport, mitochondrial membrane-cytoplasm | diglyceride (1-16:1, 2-16:1) [mitochondrial membrane] => diglyceride (1-16:1, 2-16:1) [cytoplasm] | several | - | - | -
r_3350No1: inositolphosphotransferase (PI (1-18:0, 2-16:1) MIPC-A (C24)) (No1) | mannosylinositol phosphorylceramide A (C24) [Golgi] + 1-phosphatidyl-1D-myo-inositol (1-18:0, 2-16:1) [Golgi membrane] + 2.8144e-07 prot_P38954 [cytoplasm] => inositol phosphomannosylinositol phosphoceramide A (C24) [Golgi] + diglyceride (1-18:0, 2-16:1) [Golgi membrane] | several | - | IPT1 | -
r_3791_REV: diglyceride (1-18:0, 2-16:1) transport, ER membrane-Golgi membrane (reversible) | diglyceride (1-18:0, 2-16:1) [Golgi membrane] => diglyceride (1-18:0, 2-16:1) [endoplasmic reticulum membrane] | several | - | - | -
r_3791: diglyceride (1-18:0, 2-16:1) transport, ER membrane-Golgi membrane | diglyceride (1-18:0, 2-16:1) [endoplasmic reticulum membrane] => diglyceride (1-18:0, 2-16:1) [Golgi membrane] | several | - | - | -
r_4092: diglyceride (1-18:0, 2-16:1) [endoplasmic reticulum membrane] SLIME rxn | diglyceride (1-18:0, 2-16:1) [endoplasmic reticulum membrane] => 0.59496 diglyceride backbone [endoplasmic reticulum membrane] + 0.254413 C16:1 chain [cytoplasm] + 0.284483 C18:0 chain [cytoplasm] | several | - | - | -
r_3556_REV: diglyceride (1-18:0, 2-16:1) transport, cytoplasm-ER membrane (reversible) | diglyceride (1-18:0, 2-16:1) [endoplasmic reticulum membrane] => diglyceride (1-18:0, 2-16:1) [cytoplasm] | several | - | - | -
r_3556: diglyceride (1-18:0, 2-16:1) transport, cytoplasm-ER membrane | diglyceride (1-18:0, 2-16:1) [cytoplasm] => diglyceride (1-18:0, 2-16:1) [endoplasmic reticulum membrane] | several | - | - | -
r_3590: diglyceride (1-18:0, 2-16:1) transport, cytoplasm-lipid particle | diglyceride (1-18:0, 2-16:1) [cytoplasm] => diglyceride (1-18:0, 2-16:1) [lipid particle] | several | - | - | -
r_3590_REV: diglyceride (1-18:0, 2-16:1) transport, cytoplasm-lipid particle (reversible) | diglyceride (1-18:0, 2-16:1) [lipid particle] => diglyceride (1-18:0, 2-16:1) [cytoplasm] | several | - | - | -
r_3642_REV: diglyceride (1-18:0, 2-16:1) transport, nucleus-cytoplasm (reversible) | diglyceride (1-18:0, 2-16:1) [cytoplasm] => diglyceride (1-18:0, 2-16:1) [nucleus] | several | - | - | -
r_3642: diglyceride (1-18:0, 2-16:1) transport, nucleus-cytoplasm | diglyceride (1-18:0, 2-16:1) [nucleus] => diglyceride (1-18:0, 2-16:1) [cytoplasm] | several | - | - | -
r_3674_REV: diglyceride (1-18:0, 2-16:1) transport, mitochondrial membrane-cytoplasm (reversible) | diglyceride (1-18:0, 2-16:1) [cytoplasm] => diglyceride (1-18:0, 2-16:1) [mitochondrial membrane] | several | - | - | -
r_3674: diglyceride (1-18:0, 2-16:1) transport, mitochondrial membrane-cytoplasm | diglyceride (1-18:0, 2-16:1) [mitochondrial membrane] => diglyceride (1-18:0, 2-16:1) [cytoplasm] | several | - | - | -
r_3351No1: inositolphosphotransferase (PI (1-18:1, 2-16:1) MIPC-A (C24)) (No1) | mannosylinositol phosphorylceramide A (C24) [Golgi] + 1-phosphatidyl-1D-myo-inositol (1-18:1, 2-16:1) [Golgi membrane] + 2.8144e-07 prot_P38954 [cytoplasm] => inositol phosphomannosylinositol phosphoceramide A (C24) [Golgi] + diglyceride (1-18:1, 2-16:1) [Golgi membrane] | several | - | IPT1 | -
r_3792_REV: diglyceride (1-18:1, 2-16:1) transport, ER membrane-Golgi membrane (reversible) | diglyceride (1-18:1, 2-16:1) [Golgi membrane] => diglyceride (1-18:1, 2-16:1) [endoplasmic reticulum membrane] | several | - | - | -
r_3792: diglyceride (1-18:1, 2-16:1) transport, ER membrane-Golgi membrane | diglyceride (1-18:1, 2-16:1) [endoplasmic reticulum membrane] => diglyceride (1-18:1, 2-16:1) [Golgi membrane] | several | - | - | -
r_4094: diglyceride (1-18:1, 2-16:1) [endoplasmic reticulum membrane] SLIME rxn | diglyceride (1-18:1, 2-16:1) [endoplasmic reticulum membrane] => 0.592944 diglyceride backbone [endoplasmic reticulum membrane] + 0.254413 C16:1 chain [cytoplasm] + 0.282467 C18:1 chain [cytoplasm] | several | - | - | -
r_3557_REV: diglyceride (1-18:1, 2-16:1) transport, cytoplasm-ER membrane (reversible) | diglyceride (1-18:1, 2-16:1) [endoplasmic reticulum membrane] => diglyceride (1-18:1, 2-16:1) [cytoplasm] | several | - | - | -
r_3557: diglyceride (1-18:1, 2-16:1) transport, cytoplasm-ER membrane | diglyceride (1-18:1, 2-16:1) [cytoplasm] => diglyceride (1-18:1, 2-16:1) [endoplasmic reticulum membrane] | several | - | - | -
r_3591: diglyceride (1-18:1, 2-16:1) transport, cytoplasm-lipid particle | diglyceride (1-18:1, 2-16:1) [cytoplasm] => diglyceride (1-18:1, 2-16:1) [lipid particle] | several | - | - | -
r_3591_REV: diglyceride (1-18:1, 2-16:1) transport, cytoplasm-lipid particle (reversible) | diglyceride (1-18:1, 2-16:1) [lipid particle] => diglyceride (1-18:1, 2-16:1) [cytoplasm] | several | - | - | -
r_3643_REV: diglyceride (1-18:1, 2-16:1) transport, nucleus-cytoplasm (reversible) | diglyceride (1-18:1, 2-16:1) [cytoplasm] => diglyceride (1-18:1, 2-16:1) [nucleus] | several | - | - | -
r_3643: diglyceride (1-18:1, 2-16:1) transport, nucleus-cytoplasm | diglyceride (1-18:1, 2-16:1) [nucleus] => diglyceride (1-18:1, 2-16:1) [cytoplasm] | several | - | - | -
r_3675_REV: diglyceride (1-18:1, 2-16:1) transport, mitochondrial membrane-cytoplasm (reversible) | diglyceride (1-18:1, 2-16:1) [cytoplasm] => diglyceride (1-18:1, 2-16:1) [mitochondrial membrane] | several | - | - | -
r_3675: diglyceride (1-18:1, 2-16:1) transport, mitochondrial membrane-cytoplasm | diglyceride (1-18:1, 2-16:1) [mitochondrial membrane] => diglyceride (1-18:1, 2-16:1) [cytoplasm] | several | - | - | -
r_3352No1: inositolphosphotransferase (PI (1-16:0, 2-18:1) MIPC-A (C24)) (No1) | mannosylinositol phosphorylceramide A (C24) [Golgi] + 1-phosphatidyl-1D-myo-inositol (1-16:0, 2-18:1) [Golgi membrane] + 2.8144e-07 prot_P38954 [cytoplasm] => inositol phosphomannosylinositol phosphoceramide A (C24) [Golgi] + diglyceride (1-16:0, 2-18:1) [Golgi membrane] | several | - | IPT1 | -
r_3793_REV: diglyceride (1-16:0, 2-18:1) transport, ER membrane-Golgi membrane (reversible) | diglyceride (1-16:0, 2-18:1) [Golgi membrane] => diglyceride (1-16:0, 2-18:1) [endoplasmic reticulum membrane] | several | - | - | -
r_3793: diglyceride (1-16:0, 2-18:1) transport, ER membrane-Golgi membrane | diglyceride (1-16:0, 2-18:1) [endoplasmic reticulum membrane] => diglyceride (1-16:0, 2-18:1) [Golgi membrane] | several | - | - | -
r_4089: diglyceride (1-16:0, 2-18:1) [endoplasmic reticulum membrane] SLIME rxn | diglyceride (1-16:0, 2-18:1) [endoplasmic reticulum membrane] => 0.59496 diglyceride backbone [endoplasmic reticulum membrane] + 0.256429 C16:0 chain [cytoplasm] + 0.282467 C18:1 chain [cytoplasm] | several | - | - | -
r_3558_REV: diglyceride (1-16:0, 2-18:1) transport, cytoplasm-ER membrane (reversible) | diglyceride (1-16:0, 2-18:1) [endoplasmic reticulum membrane] => diglyceride (1-16:0, 2-18:1) [cytoplasm] | several | - | - | -
r_3558: diglyceride (1-16:0, 2-18:1) transport, cytoplasm-ER membrane | diglyceride (1-16:0, 2-18:1) [cytoplasm] => diglyceride (1-16:0, 2-18:1) [endoplasmic reticulum membrane] | several | - | - | -
r_3592: diglyceride (1-16:0, 2-18:1) transport, cytoplasm-lipid particle | diglyceride (1-16:0, 2-18:1) [cytoplasm] => diglyceride (1-16:0, 2-18:1) [lipid particle] | several | - | - | -
r_3592_REV: diglyceride (1-16:0, 2-18:1) transport, cytoplasm-lipid particle (reversible) | diglyceride (1-16:0, 2-18:1) [lipid particle] => diglyceride (1-16:0, 2-18:1) [cytoplasm] | several | - | - | -
r_3644_REV: diglyceride (1-16:0, 2-18:1) transport, nucleus-cytoplasm (reversible) | diglyceride (1-16:0, 2-18:1) [cytoplasm] => diglyceride (1-16:0, 2-18:1) [nucleus] | several | - | - | -
r_3644: diglyceride (1-16:0, 2-18:1) transport, nucleus-cytoplasm | diglyceride (1-16:0, 2-18:1) [nucleus] => diglyceride (1-16:0, 2-18:1) [cytoplasm] | several | - | - | -
r_3676_REV: diglyceride (1-16:0, 2-18:1) transport, mitochondrial membrane-cytoplasm (reversible) | diglyceride (1-16:0, 2-18:1) [cytoplasm] => diglyceride (1-16:0, 2-18:1) [mitochondrial membrane] | several | - | - | -
r_3676: diglyceride (1-16:0, 2-18:1) transport, mitochondrial membrane-cytoplasm | diglyceride (1-16:0, 2-18:1) [mitochondrial membrane] => diglyceride (1-16:0, 2-18:1) [cytoplasm] | several | - | - | -
r_3353No1: inositolphosphotransferase (PI (1-16:1, 2-18:1) MIPC-A (C24)) (No1) | mannosylinositol phosphorylceramide A (C24) [Golgi] + 1-phosphatidyl-1D-myo-inositol (1-16:1, 2-18:1) [Golgi membrane] + 2.8144e-07 prot_P38954 [cytoplasm] => inositol phosphomannosylinositol phosphoceramide A (C24) [Golgi] + diglyceride (1-16:1, 2-18:1) [Golgi membrane] | several | - | IPT1 | -
r_3794_REV: diglyceride (1-16:1, 2-18:1) transport, ER membrane-Golgi membrane (reversible) | diglyceride (1-16:1, 2-18:1) [Golgi membrane] => diglyceride (1-16:1, 2-18:1) [endoplasmic reticulum membrane] | several | - | - | -
r_3794: diglyceride (1-16:1, 2-18:1) transport, ER membrane-Golgi membrane | diglyceride (1-16:1, 2-18:1) [endoplasmic reticulum membrane] => diglyceride (1-16:1, 2-18:1) [Golgi membrane] | several | - | - | -
r_4091: diglyceride (1-16:1, 2-18:1) [endoplasmic reticulum membrane] SLIME rxn | diglyceride (1-16:1, 2-18:1) [endoplasmic reticulum membrane] => 0.592944 diglyceride backbone [endoplasmic reticulum membrane] + 0.254413 C16:1 chain [cytoplasm] + 0.282467 C18:1 chain [cytoplasm] | several | - | - | -
r_3559_REV: diglyceride (1-16:1, 2-18:1) transport, cytoplasm-ER membrane (reversible) | diglyceride (1-16:1, 2-18:1) [endoplasmic reticulum membrane] => diglyceride (1-16:1, 2-18:1) [cytoplasm] | several | - | - | -
r_3559: diglyceride (1-16:1, 2-18:1) transport, cytoplasm-ER membrane | diglyceride (1-16:1, 2-18:1) [cytoplasm] => diglyceride (1-16:1, 2-18:1) [endoplasmic reticulum membrane] | several | - | - | -
r_3593: diglyceride (1-16:1, 2-18:1) transport, cytoplasm-lipid particle | diglyceride (1-16:1, 2-18:1) [cytoplasm] => diglyceride (1-16:1, 2-18:1) [lipid particle] | several | - | - | -
r_3593_REV: diglyceride (1-16:1, 2-18:1) transport, cytoplasm-lipid particle (reversible) | diglyceride (1-16:1, 2-18:1) [lipid particle] => diglyceride (1-16:1, 2-18:1) [cytoplasm] | several | - | - | -
r_3645_REV: diglyceride (1-16:1, 2-18:1) transport, nucleus-cytoplasm (reversible) | diglyceride (1-16:1, 2-18:1) [cytoplasm] => diglyceride (1-16:1, 2-18:1) [nucleus] | several | - | - | -
r_3645: diglyceride (1-16:1, 2-18:1) transport, nucleus-cytoplasm | diglyceride (1-16:1, 2-18:1) [nucleus] => diglyceride (1-16:1, 2-18:1) [cytoplasm] | several | - | - | -
r_3677_REV: diglyceride (1-16:1, 2-18:1) transport, mitochondrial membrane-cytoplasm (reversible) | diglyceride (1-16:1, 2-18:1) [cytoplasm] => diglyceride (1-16:1, 2-18:1) [mitochondrial membrane] | several | - | - | -
r_3677: diglyceride (1-16:1, 2-18:1) transport, mitochondrial membrane-cytoplasm | diglyceride (1-16:1, 2-18:1) [mitochondrial membrane] => diglyceride (1-16:1, 2-18:1) [cytoplasm] | several | - | - | -
r_3354No1: inositolphosphotransferase (PI (1-18:0, 2-18:1) MIPC-A (C24)) (No1) | mannosylinositol phosphorylceramide A (C24) [Golgi] + 1-phosphatidyl-1D-myo-inositol (1-18:0, 2-18:1) [Golgi membrane] + 2.8144e-07 prot_P38954 [cytoplasm] => inositol phosphomannosylinositol phosphoceramide A (C24) [Golgi] + diglyceride (1-18:0, 2-18:1) [Golgi membrane] | several | - | IPT1 | -
r_3795_REV: diglyceride (1-18:0, 2-18:1) transport, ER membrane-Golgi membrane (reversible) | diglyceride (1-18:0, 2-18:1) [Golgi membrane] => diglyceride (1-18:0, 2-18:1) [endoplasmic reticulum membrane] | several | - | - | -
r_3795: diglyceride (1-18:0, 2-18:1) transport, ER membrane-Golgi membrane | diglyceride (1-18:0, 2-18:1) [endoplasmic reticulum membrane] => diglyceride (1-18:0, 2-18:1) [Golgi membrane] | several | - | - | -
r_4093: diglyceride (1-18:0, 2-18:1) [endoplasmic reticulum membrane] SLIME rxn | diglyceride (1-18:0, 2-18:1) [endoplasmic reticulum membrane] => 0.623014 diglyceride backbone [endoplasmic reticulum membrane] + 0.284483 C18:0 chain [cytoplasm] + 0.282467 C18:1 chain [cytoplasm] | several | - | - | -
r_3560_REV: diglyceride (1-18:0, 2-18:1) transport, cytoplasm-ER membrane (reversible) | diglyceride (1-18:0, 2-18:1) [endoplasmic reticulum membrane] => diglyceride (1-18:0, 2-18:1) [cytoplasm] | several | - | - | -
r_3560: diglyceride (1-18:0, 2-18:1) transport, cytoplasm-ER membrane | diglyceride (1-18:0, 2-18:1) [cytoplasm] => diglyceride (1-18:0, 2-18:1) [endoplasmic reticulum membrane] | several | - | - | -
r_3594: diglyceride (1-18:0, 2-18:1) transport, cytoplasm-lipid particle | diglyceride (1-18:0, 2-18:1) [cytoplasm] => diglyceride (1-18:0, 2-18:1) [lipid particle] | several | - | - | -
r_3594_REV: diglyceride (1-18:0, 2-18:1) transport, cytoplasm-lipid particle (reversible) | diglyceride (1-18:0, 2-18:1) [lipid particle] => diglyceride (1-18:0, 2-18:1) [cytoplasm] | several | - | - | -
r_3646_REV: diglyceride (1-18:0, 2-18:1) transport, nucleus-cytoplasm (reversible) | diglyceride (1-18:0, 2-18:1) [cytoplasm] => diglyceride (1-18:0, 2-18:1) [nucleus] | several | - | - | -
r_3646: diglyceride (1-18:0, 2-18:1) transport, nucleus-cytoplasm | diglyceride (1-18:0, 2-18:1) [nucleus] => diglyceride (1-18:0, 2-18:1) [cytoplasm] | several | - | - | -
r_3355No1: inositolphosphotransferase (PI (1-18:1, 2-18:1) MIPC-A (C24)) (No1) | mannosylinositol phosphorylceramide A (C24) [Golgi] + 1-phosphatidyl-1D-myo-inositol (1-18:1, 2-18:1) [Golgi membrane] + 2.8144e-07 prot_P38954 [cytoplasm] => inositol phosphomannosylinositol phosphoceramide A (C24) [Golgi] + diglyceride (1-18:1, 2-18:1) [Golgi membrane] | several | - | IPT1 | -
r_3796_REV: diglyceride (1-18:1, 2-18:1) transport, ER membrane-Golgi membrane (reversible) | diglyceride (1-18:1, 2-18:1) [Golgi membrane] => diglyceride (1-18:1, 2-18:1) [endoplasmic reticulum membrane] | several | - | - | -
r_3796: diglyceride (1-18:1, 2-18:1) transport, ER membrane-Golgi membrane | diglyceride (1-18:1, 2-18:1) [endoplasmic reticulum membrane] => diglyceride (1-18:1, 2-18:1) [Golgi membrane] | several | - | - | -
r_4095: diglyceride (1-18:1, 2-18:1) [endoplasmic reticulum membrane] SLIME rxn | diglyceride (1-18:1, 2-18:1) [endoplasmic reticulum membrane] => 0.620998 diglyceride backbone [endoplasmic reticulum membrane] + 0.564934 C18:1 chain [cytoplasm] | several | - | - | -
r_3561_REV: diglyceride (1-18:1, 2-18:1) transport, cytoplasm-ER membrane (reversible) | diglyceride (1-18:1, 2-18:1) [endoplasmic reticulum membrane] => diglyceride (1-18:1, 2-18:1) [cytoplasm] | several | - | - | -
r_3561: diglyceride (1-18:1, 2-18:1) transport, cytoplasm-ER membrane | diglyceride (1-18:1, 2-18:1) [cytoplasm] => diglyceride (1-18:1, 2-18:1) [endoplasmic reticulum membrane] | several | - | - | -
r_3595: diglyceride (1-18:1, 2-18:1) transport, cytoplasm-lipid particle | diglyceride (1-18:1, 2-18:1) [cytoplasm] => diglyceride (1-18:1, 2-18:1) [lipid particle] | several | - | - | -
r_3595_REV: diglyceride (1-18:1, 2-18:1) transport, cytoplasm-lipid particle (reversible) | diglyceride (1-18:1, 2-18:1) [lipid particle] => diglyceride (1-18:1, 2-18:1) [cytoplasm] | several | - | - | -
r_3647_REV: diglyceride (1-18:1, 2-18:1) transport, nucleus-cytoplasm (reversible) | diglyceride (1-18:1, 2-18:1) [cytoplasm] => diglyceride (1-18:1, 2-18:1) [nucleus] | several | - | - | -
r_3647: diglyceride (1-18:1, 2-18:1) transport, nucleus-cytoplasm | diglyceride (1-18:1, 2-18:1) [nucleus] => diglyceride (1-18:1, 2-18:1) [cytoplasm] | several | - | - | -
r_0747No2: MIPC synthase (No2) | pmet_r_0747 [Golgi] + 3.9179e-06 prot_P35206 [cytoplasm] + 3.9179e-06 prot_P33300 [cytoplasm] => GDP [Golgi] + mannosylinositol phosphorylceramide A (C24) [Golgi] | several | - | CSG2 and SUR1 | -
arm_r_0748: MIPC synthase (arm) | GDP-alpha-D-mannose + inositol-P-ceramide A (C26) => pmet_r_0748 | Golgi | - | (CSG2 and CSH1) or (CSG2 and SUR1) | -
r_0748No1: MIPC synthase (No1) | 0.0029869 prot_P35206 [cytoplasm] + 0.0029869 prot_P38287 [cytoplasm] + pmet_r_0748 [Golgi] => GDP [Golgi] + mannosylinositol phosphorylceramide A (C26) [Golgi] | several | - | CSG2 and CSH1 | -
r_1514: mannosylinositol phosphorylceramide A (C26) [Golgi] SLIME rxn | mannosylinositol phosphorylceramide A (C26) [Golgi] => 1.08446 mannosylinositol phosphorylceramide backbone [Golgi] + 0.284483 C18:0 chain [cytoplasm] + 0.396698 C26:0 chain [cytoplasm] | several | - | - | -
r_1942: MIPC transport | mannosylinositol phosphorylceramide A (C26) [Golgi] => mannosylinositol phosphorylceramide A (C26) [endoplasmic reticulum] | several | - | - | -
r_1942_REV: MIPC transport (reversible) | mannosylinositol phosphorylceramide A (C26) [endoplasmic reticulum] => mannosylinositol phosphorylceramide A (C26) [Golgi] | several | - | - | -
r_3356No1: inositolphosphotransferase (PI (1-16:0, 2-16:1) MIPC-A (C26)) (No1) | mannosylinositol phosphorylceramide A (C26) [Golgi] + 1-phosphatidyl-1D-myo-inositol (1-16:0, 2-16:1) [Golgi membrane] + 2.8144e-07 prot_P38954 [cytoplasm] => inositol phosphomannosylinositol phosphoceramide A (C26) [Golgi] + diglyceride (1-16:0, 2-16:1) [Golgi membrane] | several | - | IPT1 | -
r_1480: inositol phosphomannosylinositol phosphoceramide A (C26) [Golgi] SLIME rxn | inositol phosphomannosylinositol phosphoceramide A (C26) [Golgi] => 1.32658 inositol phosphomannosylinositol phosphoceramide backbone [Golgi] + 0.284483 C18:0 chain [cytoplasm] + 0.396698 C26:0 chain [cytoplasm] | several | - | - | -
r_1925: M(IP)2C transport | inositol phosphomannosylinositol phosphoceramide A (C26) [Golgi] => inositol phosphomannosylinositol phosphoceramide A (C26) [endoplasmic reticulum] | several | - | - | -
r_1925_REV: M(IP)2C transport (reversible) | inositol phosphomannosylinositol phosphoceramide A (C26) [endoplasmic reticulum] => inositol phosphomannosylinositol phosphoceramide A (C26) [Golgi] | several | - | - | -
r_3357No1: inositolphosphotransferase (PI (1-16:1, 2-16:1) MIPC-A (C26)) (No1) | mannosylinositol phosphorylceramide A (C26) [Golgi] + 1-phosphatidyl-1D-myo-inositol (1-16:1, 2-16:1) [Golgi membrane] + 2.8144e-07 prot_P38954 [cytoplasm] => inositol phosphomannosylinositol phosphoceramide A (C26) [Golgi] + diglyceride (1-16:1, 2-16:1) [Golgi membrane] | several | - | IPT1 | -
r_3358No1: inositolphosphotransferase (PI (1-18:0, 2-16:1) MIPC-A (C26)) (No1) | mannosylinositol phosphorylceramide A (C26) [Golgi] + 1-phosphatidyl-1D-myo-inositol (1-18:0, 2-16:1) [Golgi membrane] + 2.8144e-07 prot_P38954 [cytoplasm] => inositol phosphomannosylinositol phosphoceramide A (C26) [Golgi] + diglyceride (1-18:0, 2-16:1) [Golgi membrane] | several | - | IPT1 | -
r_3359No1: inositolphosphotransferase (PI (1-18:1, 2-16:1) MIPC-A (C26)) (No1) | mannosylinositol phosphorylceramide A (C26) [Golgi] + 1-phosphatidyl-1D-myo-inositol (1-18:1, 2-16:1) [Golgi membrane] + 2.8144e-07 prot_P38954 [cytoplasm] => inositol phosphomannosylinositol phosphoceramide A (C26) [Golgi] + diglyceride (1-18:1, 2-16:1) [Golgi membrane] | several | - | IPT1 | -
r_3360No1: inositolphosphotransferase (PI (1-16:0, 2-18:1) MIPC-A (C26)) (No1) | mannosylinositol phosphorylceramide A (C26) [Golgi] + 1-phosphatidyl-1D-myo-inositol (1-16:0, 2-18:1) [Golgi membrane] + 2.8144e-07 prot_P38954 [cytoplasm] => inositol phosphomannosylinositol phosphoceramide A (C26) [Golgi] + diglyceride (1-16:0, 2-18:1) [Golgi membrane] | several | - | IPT1 | -
r_3361No1: inositolphosphotransferase (PI (1-16:1, 2-18:1) MIPC-A (C26)) (No1) | mannosylinositol phosphorylceramide A (C26) [Golgi] + 1-phosphatidyl-1D-myo-inositol (1-16:1, 2-18:1) [Golgi membrane] + 2.8144e-07 prot_P38954 [cytoplasm] => inositol phosphomannosylinositol phosphoceramide A (C26) [Golgi] + diglyceride (1-16:1, 2-18:1) [Golgi membrane] | several | - | IPT1 | -
r_3362No1: inositolphosphotransferase (PI (1-18:0, 2-18:1) MIPC-A (C26)) (No1) | mannosylinositol phosphorylceramide A (C26) [Golgi] + 1-phosphatidyl-1D-myo-inositol (1-18:0, 2-18:1) [Golgi membrane] + 2.8144e-07 prot_P38954 [cytoplasm] => inositol phosphomannosylinositol phosphoceramide A (C26) [Golgi] + diglyceride (1-18:0, 2-18:1) [Golgi membrane] | several | - | IPT1 | -
r_3363No1: inositolphosphotransferase (PI (1-18:1, 2-18:1) MIPC-A (C26)) (No1) | mannosylinositol phosphorylceramide A (C26) [Golgi] + 1-phosphatidyl-1D-myo-inositol (1-18:1, 2-18:1) [Golgi membrane] + 2.8144e-07 prot_P38954 [cytoplasm] => inositol phosphomannosylinositol phosphoceramide A (C26) [Golgi] + diglyceride (1-18:1, 2-18:1) [Golgi membrane] | several | - | IPT1 | -
r_0748No2: MIPC synthase (No2) | 3.9179e-06 prot_P35206 [cytoplasm] + 3.9179e-06 prot_P33300 [cytoplasm] + pmet_r_0748 [Golgi] => GDP [Golgi] + mannosylinositol phosphorylceramide A (C26) [Golgi] | several | - | CSG2 and SUR1 | -
arm_r_0749: MIPC synthase (arm) | GDP-alpha-D-mannose + inositol-P-ceramide B' (C24) => pmet_r_0749 | Golgi | - | (CSG2 and CSH1) or (CSG2 and SUR1) | -
r_0749No1: MIPC synthase (No1) | 0.0029869 prot_P35206 [cytoplasm] + 0.0029869 prot_P38287 [cytoplasm] + pmet_r_0749 [Golgi] => GDP [Golgi] + mannosylinositol phosphorylceramide B' (C24) [Golgi] | several | - | CSG2 and CSH1 | -
r_1509: mannosylinositol phosphorylceramide B' (C24) [Golgi] SLIME rxn | mannosylinositol phosphorylceramide B' (C24) [Golgi] => 1.07241 mannosylinositol phosphorylceramide backbone [Golgi] + 0.284483 C18:0 chain [cytoplasm] + 0.368644 C24:0 chain [cytoplasm] | several | - | - | -
r_1939: MIPC transport | mannosylinositol phosphorylceramide B' (C24) [Golgi] => mannosylinositol phosphorylceramide B' (C24) [endoplasmic reticulum] | several | - | - | -
r_1939_REV: MIPC transport (reversible) | mannosylinositol phosphorylceramide B' (C24) [endoplasmic reticulum] => mannosylinositol phosphorylceramide B' (C24) [Golgi] | several | - | - | -
r_3364No1: inositolphosphotransferase (PI (1-16:0, 2-16:1) MIPC-B' (C24)) (No1) | mannosylinositol phosphorylceramide B' (C24) [Golgi] + 1-phosphatidyl-1D-myo-inositol (1-16:0, 2-16:1) [Golgi membrane] + 2.8144e-07 prot_P38954 [cytoplasm] => inositol phosphomannosylinositol phosphoceramide B' (C24) [Golgi] + diglyceride (1-16:0, 2-16:1) [Golgi membrane] | several | - | IPT1 | -
r_1481: inositol phosphomannosylinositol phosphoceramide B' (C24) [Golgi] SLIME rxn | inositol phosphomannosylinositol phosphoceramide B' (C24) [Golgi] => 1.31453 inositol phosphomannosylinositol phosphoceramide backbone [Golgi] + 0.284483 C18:0 chain [cytoplasm] + 0.368644 C24:0 chain [cytoplasm] | several | - | - | -
r_1922: M(IP)2C transport | inositol phosphomannosylinositol phosphoceramide B' (C24) [Golgi] => inositol phosphomannosylinositol phosphoceramide B' (C24) [endoplasmic reticulum] | several | - | - | -
r_1922_REV: M(IP)2C transport (reversible) | inositol phosphomannosylinositol phosphoceramide B' (C24) [endoplasmic reticulum] => inositol phosphomannosylinositol phosphoceramide B' (C24) [Golgi] | several | - | - | -
r_3365No1: inositolphosphotransferase (PI (1-16:1, 2-16:1) MIPC-B' (C24)) (No1) | mannosylinositol phosphorylceramide B' (C24) [Golgi] + 1-phosphatidyl-1D-myo-inositol (1-16:1, 2-16:1) [Golgi membrane] + 2.8144e-07 prot_P38954 [cytoplasm] => inositol phosphomannosylinositol phosphoceramide B' (C24) [Golgi] + diglyceride (1-16:1, 2-16:1) [Golgi membrane] | several | - | IPT1 | -
r_3366No1: inositolphosphotransferase (PI (1-18:0, 2-16:1) MIPC-B' (C24)) (No1) | mannosylinositol phosphorylceramide B' (C24) [Golgi] + 1-phosphatidyl-1D-myo-inositol (1-18:0, 2-16:1) [Golgi membrane] + 2.8144e-07 prot_P38954 [cytoplasm] => inositol phosphomannosylinositol phosphoceramide B' (C24) [Golgi] + diglyceride (1-18:0, 2-16:1) [Golgi membrane] | several | - | IPT1 | -
r_3367No1: inositolphosphotransferase (PI (1-18:1, 2-16:1) MIPC-B' (C24)) (No1) | mannosylinositol phosphorylceramide B' (C24) [Golgi] + 1-phosphatidyl-1D-myo-inositol (1-18:1, 2-16:1) [Golgi membrane] + 2.8144e-07 prot_P38954 [cytoplasm] => inositol phosphomannosylinositol phosphoceramide B' (C24) [Golgi] + diglyceride (1-18:1, 2-16:1) [Golgi membrane] | several | - | IPT1 | -
r_3368No1: inositolphosphotransferase (PI (1-16:0, 2-18:1) MIPC-B' (C24)) (No1) | mannosylinositol phosphorylceramide B' (C24) [Golgi] + 1-phosphatidyl-1D-myo-inositol (1-16:0, 2-18:1) [Golgi membrane] + 2.8144e-07 prot_P38954 [cytoplasm] => inositol phosphomannosylinositol phosphoceramide B' (C24) [Golgi] + diglyceride (1-16:0, 2-18:1) [Golgi membrane] | several | - | IPT1 | -
r_3369No1: inositolphosphotransferase (PI (1-16:1, 2-18:1) MIPC-B' (C24)) (No1) | mannosylinositol phosphorylceramide B' (C24) [Golgi] + 1-phosphatidyl-1D-myo-inositol (1-16:1, 2-18:1) [Golgi membrane] + 2.8144e-07 prot_P38954 [cytoplasm] => inositol phosphomannosylinositol phosphoceramide B' (C24) [Golgi] + diglyceride (1-16:1, 2-18:1) [Golgi membrane] | several | - | IPT1 | -
r_3370No1: inositolphosphotransferase (PI (1-18:0, 2-18:1) MIPC-B' (C24)) (No1) | mannosylinositol phosphorylceramide B' (C24) [Golgi] + 1-phosphatidyl-1D-myo-inositol (1-18:0, 2-18:1) [Golgi membrane] + 2.8144e-07 prot_P38954 [cytoplasm] => inositol phosphomannosylinositol phosphoceramide B' (C24) [Golgi] + diglyceride (1-18:0, 2-18:1) [Golgi membrane] | several | - | IPT1 | -
r_3371No1: inositolphosphotransferase (PI (1-18:1, 2-18:1) MIPC-B' (C24)) (No1) | mannosylinositol phosphorylceramide B' (C24) [Golgi] + 1-phosphatidyl-1D-myo-inositol (1-18:1, 2-18:1) [Golgi membrane] + 2.8144e-07 prot_P38954 [cytoplasm] => inositol phosphomannosylinositol phosphoceramide B' (C24) [Golgi] + diglyceride (1-18:1, 2-18:1) [Golgi membrane] | several | - | IPT1 | -